Automatically generated from KEGG database (eljungqvist/eciGEL): Phenylpropanoid biosynthesis
Organism: an organism or community that the file does not name
6 reactions and 2 genes.

1. Caffeate:CoA ligase (AMP-forming);, EC 6.2.1.12
   ATP + CoA + Caffeate <-> Diphosphate + AMP + Caffeoyl-CoA  (cytosol)
   Genes: IB49_05325
   Note: Included by getKEGGModelForOrganism (using HMMs)

2. Ferulate:CoA ligase (AMP-forming), EC 6.2.1.12
   ATP + CoA + Ferulate <-> Diphosphate + AMP + Feruloyl-CoA  (cytosol)
   Genes: IB49_05325
   Note: Included by getKEGGModelForOrganism (using HMMs)

3. Sinapate:CoA ligase (AMP-forming), EC 6.2.1.12
   ATP + CoA + Sinapate <-> Diphosphate + AMP + Sinapoyl-CoA  (cytosol)
   Genes: IB49_05325
   Note: Included by getKEGGModelForOrganism (using HMMs)

4. trans-Cinnamate:CoA ligase (AMP-forming), EC 6.2.1.12
   ATP + CoA + trans-Cinnamate <-> Diphosphate + AMP + Cinnamoyl-CoA  (cytosol)
   Genes: IB49_05325
   Note: Included by getKEGGModelForOrganism (using HMMs)

5. beta-D-Glucosyl-2-coumarinate glucohydrolase, EC 3.2.1.21
   H2O + cis-beta-D-Glucosyl-2-hydroxycinnamate <-> D-Glucose + cis-2-Hydroxycinnamate  (cytosol)
   Genes: IB49_08540
   Note: Included by getKEGGModelForOrganism (using HMMs)

6. 4-coumarate:CoA ligase (AMP-forming), EC 6.2.1.12
   ATP + CoA + 5-Hydroxyferulic acid methyl ester <-> Diphosphate + AMP + 5-Hydroxyferuloyl-CoA  (cytosol)
   Genes: IB49_05325
   Note: Included by getKEGGModelForOrganism (using HMMs)

Genes: IB49_05325, IB49_08540